Valine, leucine and isoleucine degradation in Yarrowia lipolytica
Subsystem of Genome-scale model of Yarrowia lipolytica W29 (yhong075-sketch/iyali26_gem), a genome-scale metabolic model of Yarrowia lipolytica. It holds 19 reactions and 16 genes.

- NAD + CoA + 4-methyl-2-oxopentanoate => NADH + CO2 + 3-methylbutanoyl-CoA in the mitochondria. 4-methyl-2-oxopentanoate dehydrogenase (EC 1.2.1.-, 1.2.4.4, 1.8.1.4, 2.3.1.-), encoded by YALI1_D11159g [YALI1D11159g] and YALI1_F07630g [YALI1F07630g] and YALI1_D26360g [YALI1D26360g] and YALI1_D30866g [YALI1D30866g].
- FAD + 3-methylbutanoyl-CoA => FADH2 + 3-methylcrotonyl-CoA in the mitochondria. 3-methylbutanoyl-CoA dehydrogenase; (EC 1.3.8.4), encoded by COBRAProtein982 [YALI0D12573g].
- ATP + bicarbonate + 3-methylcrotonyl-CoA + H+_p+1 => phosphate + ADP + 3-methylglutaconyl-CoA in the mitochondria. 3-methylcrotonyl-CoA carboxylase (EC 6.4.1.4), encoded by YALI1_B19217g [YALI1B19217g].
- H2O + 3-methylglutaconyl-CoA => 3-hydroxy-3-methylglutaryl-CoA in the mitochondria. 3-methylglutaconyl-CoA dehydratase (EC 4.2.1.18), no gene assigned.
- NAD + 3-methyl-2-oxobutanoate + CoA => NADH + CO2 + 2-methylpropanoyl-CoA in the mitochondria. 3-methyl-2-oxopentanoate dehydrogenase (EC 1.2.1.-, 1.2.4.4, 1.8.1.4, 2.3.1.-), encoded by YALI1_D11159g [YALI1D11159g] and YALI1_F07630g [YALI1F07630g] and YALI1_D26360g [YALI1D26360g] and YALI1_D30866g [YALI1D30866g].
- NAD + CoA + (S)-3-methyl-2-oxopentanoate + H+_p+1 => NADH + CO2 + (S)-2-methylbutanoyl-CoA in the mitochondria. (S)3-methyl-2-oxopentanoate dehydrogenase (EC 1.2.1.-, 1.2.4.4, 1.8.1.4, 2.3.1.-), encoded by YALI1_D11159g [YALI1D11159g] and YALI1_F07630g [YALI1F07630g] and YALI1_D26360g [YALI1D26360g] and YALI1_D30866g [YALI1D30866g].
- FAD [cytoplasm] + 2-Methylpropanoyl-CoA [cytoplasm] <=> FADH2 [mitochondria] + 2-Methylprop-2-enoyl-CoA [cytoplasm]. 2-methylpropanoyl-CoA:(acceptor) 2,3-oxidoreductase (EC 1.3.8.7, 1.3.8.1, 1.3.8.5, 1.3.99.-), encoded by YALI1_D19252g [YALI1D19252g].
- H2O + 2-Methylprop-2-enoyl-CoA => (S)-3-Hydroxyisobutyryl-CoA in the cytoplasm. (S)-3-Hydroxyisobutyryl-CoA hydro-lyase (EC 4.2.1.17), encoded by YALI1_B14044g [YALI1B14044g].
- H2O + (S)-3-Hydroxyisobutyryl-CoA => H+_p+1 + CoA + (S)-3-Hydroxyisobutyrate in the cytoplasm. (S)-3-Hydroxyisobutyryl-CoA hydrolase (EC 3.1.2.4), no gene assigned.
- FAD + 3-Methylbutanoyl-CoA + 4 H+_p+1 => FADH2 + 3-Methylcrotonyl-CoA in the cytoplasm. 3-Methylbutanoyl-CoA:(acceptor) 2,3-oxidoreductase (EC 1.3.8.7, 1.3.8.4, 1.3.99.3, 1.3.99.10), encoded by COBRAProtein1003 [YALI1E15555g].
- NAD + (S)-3-Hydroxyisobutyrate => H+_p+1 + NADH + (S)-Methylmalonate semialdehyde in the cytoplasm. 3-Hydroxy-2-methylpropanoate:NAD+ oxidoreductase (EC 1.1.1.31), encoded by YALI1_F03883g [YALI1F03883g].
- H2O + NAD + (S)-Methylmalonate semialdehyde => NADH + Methylmalonate in the cytoplasm. (S)-Methylmalonate semialdehyde:NAD+ oxidoreductase (EC 1.2.1.3), encoded by YALI1_B02194g [YALI1B02194g] or YALI1_C04093g [YALI1C04093g] or COBRAProtein147 [YALI1E00588g] or YALI1_F31215g [YALI1F31215g].
- CoA + Methylmalonate => 3 H+_p+1 + H2O + (R)-Methylmalonyl-CoA in the cytoplasm. NO NAME, no gene assigned.
- (R)-Methylmalonyl-CoA => Succinyl-CoA in the cytoplasm. (R)-Methylmalonyl-CoA CoA-carbonylmutase (EC 5.4.99.2), no gene assigned.
- CoA + (S)-3-methyl-2-oxopentanoate => CO2 + m2057 in the cytoplasm. (S)3-methyl-2-oxopentanoate (EC 1.2.4.4, 1.8.1.4, 2.3.1.-), encoded by YALI1_D11159g [YALI1D11159g] and YALI1_F07630g [YALI1F07630g] and YALI1_D26360g [YALI1D26360g] and YALI1_D30866g [YALI1D30866g].
- m2057 <=> m2058 in the cytoplasm. (S)-2-methylbutanoyl-CoA:acceptor 2,3-oxidoreductase (EC 1.3.8.7, 1.3.8.1, 1.3.8.5), encoded by YALI1_D19252g [YALI1D19252g].
- H2O + m2058 => m2059 in the cytoplasm. (2S,3S)-3-Hydroxy-2-methylbutanoyl-CoA hydro-liase (EC 4.2.1.17, 4.2.1.150), encoded by COBRAProtein1058 [YALI0B10406g].
- NAD + m2059 => NADH + m2060 in the cytoplasm. (2S,3S)-3-hydroxy-2-methylbutanoyl-CoA:NAD+ oxidoreductase (EC 1.1.1.35), no gene assigned.
- CoA + m2060 => acetyl-CoA + Propanoyl-CoA in the cytoplasm. Acetyl-CoA:propanoyl-CoA 2-C-acetyltransferase; 2-methylacetoacetyl-CoA thiolase (EC 2.3.1.16), encoded by COBRAProtein1059 [YALI0E18568g].